One subsystem of KBase model GCF_000284515.1, a genome-scale metabolic model of Halobacillus halophilus DSM 2266: 11 reactions and 16 genes.
The model file names no subsystems; reactions are grouped by the subsystem or pathway that their identifiers have in BiGG, VMH, KEGG or MetaCyc, so a group may be only a fragment of its pathway.

1. (R)-Glycerate:NAD+ oxidoreductase, EC 1.1.1.60
   NAD + Glycerate ⇌ NADH + H+ + Tartronate semialdehyde  (cytosol)
   Genes: HBHAL_RS08340

2. (R)-Glycerate:NADP+ oxidoreductase, EC 1.1.1.60
   NADP + Glycerate ⇌ NADPH + H+ + Tartronate semialdehyde  (cytosol)
   Genes: HBHAL_RS08340

3. isocitrate glyoxylate-lyase (succinate-forming), EC 4.1.3.1
   Isocitrate ⇌ Succinate + Glyoxalate  (cytosol)
   Genes: HBHAL_RS14505

4. Glycolate:NADP+ oxidoreductase, EC 1.1.1.26, 1.1.1.79
   NADP + Glycolate ⇌ NADPH + Glyoxalate + H+  (cytosol)
   Genes: HBHAL_RS14205

5. Glycolate:NAD+ oxidoreductase, EC 1.1.1.26, 1.1.1.29, 1.1.99.14
   NAD + Glycolate ⇌ NADH + Glyoxalate + H+  (cytosol)
   Genes: HBHAL_RS14205

6. aldehyde dehydrogenase (glyoxylate, NAD)
   H2O + NAD + Glyoxalate ⇌ NADH + 2 H+ + Oxalate  (cytosol)
   Genes: HBHAL_RS09715 and HBHAL_RS05595 and HBHAL_RS18625 and HBHAL_RS01715 and HBHAL_RS11865 and HBHAL_RS18910

7. 4-hydroxy-2-oxoglutarate glyoxylate-lyase (pyruvate-forming), EC 4.1.3.16, 4.1.3.42
   4-Hydroxy-2-oxoglutarate ⇌ Pyruvate + Glyoxalate  (cytosol)
   Genes: HBHAL_RS02615

8. glycolaldehyde:NAD+ oxidoreductase, EC 1.2.1.21
   H2O + NAD + Glycolaldehyde → NADH + 2 H+ + Glycolate  (cytosol)
   Genes: HBHAL_RS00140

9. hydrogen-peroxide:hydrogen-peroxide oxidoreductase, EC 1.11.1.21, 1.11.1.6
   2 H2O2 → 2 H2O + O2  (cytosol)
   Genes: HBHAL_RS03410 and HBHAL_RS19245

10. 10-Formyltetrahydrofolate amidohydrolase, EC 3.5.1.10
   H2O + 10-Formyltetrahydrofolate → Formate + H+ + Tetrahydrofolate  (cytosol)
   Genes: HBHAL_RS15525

11. Formate:NAD+ oxidoreductase, EC 1.17.1.9, 1.2.1.2
   NAD + Formate → NADH + CO2  (cytosol)
   Genes: HBHAL_RS08485 or HBHAL_RS08480

Genes: HBHAL_RS08340, HBHAL_RS14505, HBHAL_RS14205, HBHAL_RS00140, HBHAL_RS09715, HBHAL_RS05595, HBHAL_RS18625, HBHAL_RS01715, HBHAL_RS11865, HBHAL_RS18910, HBHAL_RS03410, HBHAL_RS19245, HBHAL_RS02615, HBHAL_RS15525, HBHAL_RS08485, HBHAL_RS08480

Subsystem: Glyoxylate and dicarboxylate metabolism